One subsystem of results_no_weight_file (opencobra/cobratoolbox), a genome-scale metabolic model of Escherichia coli str. K-12 substr. MG1655: 307 reactions and 232 genes (part 2 of 2).

- H+ [periplasm] + L-Histidine [periplasm] ⇌ H+ [cytosol] + L-Histidine [cytosol]. L-histidine reversible transport via proton symport (periplasm), encoded by aroP [b0112].
- H+ [periplasm] + L-Homoserine [cytosol] → H+ [cytosol] + L-Homoserine [periplasm]. L-homoserineserine efflux via proton symport, encoded by (rhtA [b0813]) or (rhtB [b3824]). LOCUS:b0813#ABBREVIATION:rhtA#
- 3-(3-hydroxy-phenyl)propionate [periplasm] + H+ [periplasm] ⇌ 3-(3-hydroxy-phenyl)propionate [cytosol] + H+ [cytosol]. 3-(3-hydroxyphenyl)propionate transport via proton symport, reversible (periplasm), encoded by mhpT [b0353]. PMID 11729263.
- Hypoxanthine [periplasm] ⇌ Hypoxanthine [cytosol]. Hypoxanthine transport (periplasm), no gene assigned.
- H+ [periplasm] + L-Idonate [periplasm] ⇌ H+ [cytosol] + L-Idonate [cytosol]. L-idonate transport via proton symport, reversible (periplasm) (EC 3.6.3), encoded by idnT [b4265]. PMID 9658018.
- ATP [cytosol] + H2O [cytosol] + L-Isoleucine [periplasm] → ADP [cytosol] + H+ [cytosol] + L-Isoleucine [cytosol] + Phosphate [cytosol]. L-isoleucine transport via ABC system (periplasm), encoded by (livG [b3455]) and (livF [b3454]) and (livH [b3457]) and (livJ [b3460]) and (livM [b3456]). LOCUS:b3454#ABBREVIATION:livF#
- H+ [periplasm] + L-Isoleucine [periplasm] ⇌ H+ [cytosol] + L-Isoleucine [cytosol]. L-isoleucine reversible transport via proton symport (periplasm), encoded by brnQ [b0401].
- myo-Inositol [periplasm] + Sodium [periplasm] → myo-Inositol [cytosol] + Sodium [cytosol]. Na+/myo-inositol symporter (periplasm), encoded by yidK [b3679]. AMF - assumed stoichiometry
- H+ [periplasm] + Inosine [periplasm] → H+ [cytosol] + Inosine [cytosol]. inosine transport in via proton symport (periplasm), encoded by nupG [b2964]. LOCUS:b2964#ABBREVIATION:nupG#
- H+ [periplasm] + Inosine [periplasm] ⇌ H+ [cytosol] + Inosine [cytosol]. inosine transport in via proton symport, reversible (periplasm), encoded by xapB [b2406]. PMID 11466294.
- ATP [cytosol] + H2O [cytosol] + Isethionic acid [periplasm] → ADP [cytosol] + H+ [cytosol] + Isethionic acid [cytosol] + Phosphate [cytosol]. isethionate transport via ABC system (periplasm), encoded by (tauC [b0367]) and (tauA [b0365]) and (tauB [b0366]) or (ssuB [b0933]) and (ssuC [b0934]) and (ssuA [b0936]). PMID 10781534.
- ATP [cytosol] + H2O [cytosol] + KDO(2)-lipid IV(A) [cytosol] → ADP [cytosol] + H+ [cytosol] + KDO(2)-lipid IV(A) [periplasm] + Phosphate [cytosol]. KDO(2)-lipid IV A transport via ABC system (periplasm), encoded by msbA [b0914]. PMID 15052329, 12045108. LOCUS:b0914#ABBREVIATION:msbA#
- ATP [cytosol] + H2O [cytosol] + L-Leucine [periplasm] → ADP [cytosol] + H+ [cytosol] + L-Leucine [cytosol] + Phosphate [cytosol]. L-leucine transport via ABC system (periplasm), encoded by (livG [b3455]) and (livF [b3454]) and (livH [b3457]) and (livJ [b3460]) and (livM [b3456]) or (livG [b3455]) and (livF [b3454]) and (livH [b3457]) and (livK [b3458]) and (livM [b3456]). LOCUS:b3454#ABBREVIATION:livF#
- H+ [periplasm] + L-Leucine [periplasm] ⇌ H+ [cytosol] + L-Leucine [cytosol]. L-leucine reversible transport via proton symport (periplasm), encoded by brnQ [b0401].
- H+ [periplasm] + L-Lyxose [periplasm] → H+ [cytosol] + L-Lyxose [cytosol]. L-Lyxose transport via proton symport (periplasm), encoded by rhaT [b3907]. PMID 1650346.
- H+ [periplasm] + L-Lactate [periplasm] ⇌ H+ [cytosol] + L-Lactate [cytosol]. L-lactate reversible transport via proton symport (periplasm), encoded by (lldP [b3603]) or (glcA [b2975]). PMID 11785976.
- 2 H+ [periplasm] + D-Malate [periplasm] → 2 H+ [cytosol] + D-Malate [cytosol]. D-Malate transport via proton symport (2 H) (periplasm), encoded by dctA [b3528].
- ATP [cytosol] + H2O [cytosol] + Maltohexaose [periplasm] → ADP [cytosol] + H+ [cytosol] + Maltohexaose [cytosol] + Phosphate [cytosol]. maltohexaose transport via ABC system (periplasm), encoded by (malK [b4035]) and (malG [b4032]) and (malF [b4033]) and (malE [b4034]). PMID 9529892.
- ATP [cytosol] + H2O [cytosol] + Maltopentaose [periplasm] → ADP [cytosol] + H+ [cytosol] + Maltopentaose [cytosol] + Phosphate [cytosol]. maltopentaose transport via ABC system (periplasm), encoded by (malG [b4032]) and (malK [b4035]) and (malF [b4033]) and (malE [b4034]). PMID 9529892.
- ATP [cytosol] + H2O [cytosol] + Maltotriose [periplasm] → ADP [cytosol] + H+ [cytosol] + Maltotriose [cytosol] + Phosphate [cytosol]. Maltotriose transport via ABC system (periplasm) (EC 3.6.3), encoded by (malG [b4032]) and (malK [b4035]) and (malF [b4033]) and (malE [b4034]). PMID 9529892.
- ATP [cytosol] + H2O [cytosol] + Maltotetraose [periplasm] → ADP [cytosol] + H+ [cytosol] + Maltotetraose [cytosol] + Phosphate [cytosol]. maltotetraose transport via ABC system (periplasm) (EC 3.6.3), encoded by (malK [b4035]) and (malG [b4032]) and (malF [b4033]) and (malE [b4034]). PMID 9529892.
- ATP [cytosol] + H2O [cytosol] + Maltose [periplasm] → ADP [cytosol] + H+ [cytosol] + Maltose [cytosol] + Phosphate [cytosol]. maltose transport via ABC system (periplasm) (EC 3.6.3.19), encoded by (malG [b4032]) and (malK [b4035]) and (malF [b4033]) and (malE [b4034]). PMID 9529892. LOCUS:b4032#ABBREVIATION:malG#
- Maltose [periplasm] + Phosphoenolpyruvate [cytosol] → Maltose 6'-phosphate [cytosol] + Pyruvate [cytosol]. maltose transport via PEP:Pyr PTS (periplasm), encoded by (ptsH [b2415]) and (malX [b1621]) and (crr [b2417]) and (ptsI [b2416]). LOCUS:b1621#ABBREVIATION:malX#ECNUMBERS:2.7.1.69#
- 2 H+ [periplasm] + L-Malate [periplasm] → 2 H+ [cytosol] + L-Malate [cytosol]. Malate transport via proton symport (2 H) (periplasm), encoded by dctA [b3528]. PMID 11803016.
- 3 H+ [periplasm] + L-Malate [periplasm] → 3 H+ [cytosol] + L-Malate [cytosol]. Malate transport via proton symport (3 H) (periplasm), encoded by (dcuB [b4123]) or (dcuA [b4138]). PMID 11803016.
- D-Mannose 6-phosphate [periplasm] + 2 Phosphate [cytosol] → D-Mannose 6-phosphate [cytosol] + 2 Phosphate [periplasm]. Mannose-6-phosphate transport via phosphate antiport (periplasm), encoded by uhpT [b3666]. PMID 2181257. JLR
TC: 2.A.1.4.1
AMF
- 2(alpha-D-Mannosyl)-D-glycerate [periplasm] + Phosphoenolpyruvate [cytosol] → 2(alpha-D-Mannosyl-6-phosphate)-D-glycerate [cytosol] + Pyruvate [cytosol]. 2-O-alpha-mannosyl-D-glycerate transport via PEP:Pyr PTS (periplasm), encoded by (ptsH [b2415]) and (ptsI [b2416]) and (mngA [b0731]). PMID 14645248.
- D-Mannose [periplasm] + Phosphoenolpyruvate [cytosol] → D-Mannose 6-phosphate [cytosol] + Pyruvate [cytosol]. D-mannose transport via PEP:Pyr PTS (periplasm), encoded by (ptsH [b2415]) and (ptsI [b2416]) and (manY [b1818]) and (manX [b1817]) and (manZ [b1819]). LOCUS:b1817#ABBREVIATION:manX#ECNUMBERS:2.7.1.69#
- ATP [cytosol] + H2O [cytosol] + D-Methionine [periplasm] → ADP [cytosol] + H+ [cytosol] + D-Methionine [cytosol] + Phosphate [cytosol]. D-methionine transport via ABC system (periplasm), encoded by (metQ [b0197]) and (metN [b0199]) and (metI [b0198]). PMID 12218041.
- ATP [cytosol] + H2O [cytosol] + L-Methionine Sulfoxide [periplasm] → ADP [cytosol] + H+ [cytosol] + L-Methionine Sulfoxide [cytosol] + Phosphate [cytosol]. L-methionine S-oxide transport via ABC system (periplasm), no gene assigned. PMID 11795868. MKA - transport assumed due to growth on met-s-ox-L, but mechanism (abc) unknown - guessed to be same as for met-L
- ATP [cytosol] + H2O [cytosol] + L-methionine-R-sulfoxide [periplasm] → ADP [cytosol] + H+ [cytosol] + L-methionine-R-sulfoxide [cytosol] + Phosphate [cytosol]. L-methionine R-oxide transport via ABC system (periplasm), no gene assigned. PMID 11795868. MKA - transport assumed due to growth on met-r-ox-L, but mechanism (abc) unknown - guessed to be same as for met-L
- ATP [cytosol] + H2O [cytosol] + L-Methionine [periplasm] → ADP [cytosol] + H+ [cytosol] + L-Methionine [cytosol] + Phosphate [cytosol]. L-methionine transport via ABC system (periplasm), encoded by (metQ [b0197]) and (metN [b0199]) and (metI [b0198]). PMID 12218041. LOCUS:b0197#ABBREVIATION:metQ#
- H+ [periplasm] + S-Methyl-L-methionine [periplasm] → H+ [cytosol] + S-Methyl-L-methionine [cytosol]. S-methylmethionine permease (periplasm), encoded by mmuP [b0260]. PMID 9882684.
- D-Mannitol [periplasm] + Phosphoenolpyruvate [cytosol] → D-Mannitol 1-phosphate [cytosol] + Pyruvate [cytosol]. mannitol transport via PEP:Pyr PTS (periplasm), encoded by (ptsH [b2415]) and (ptsI [b2416]) and (mtlA [b3599]). LOCUS:b2415#ABBREVIATION:ptsH#
- H+ [periplasm] + Mn2+ [periplasm] → H+ [cytosol] + Mn2+ [cytosol]. manganese (Mn+2) transport in via proton symport (periplasm), encoded by mntH [b2392].
- ATP [cytosol] + H2O [cytosol] + methanesulfonate [periplasm] → ADP [cytosol] + H+ [cytosol] + methanesulfonate [cytosol] + Phosphate [cytosol]. methanesulfonate transport via ABC system (periplasm), encoded by (ssuB [b0933]) and (ssuC [b0934]) and (ssuA [b0936]). PMID 10781534, 11750815. LOCUS:b0933#ABBREVIATION:ssuB#
- Nicotinate [periplasm] → Nicotinate [cytosol]. Nicotinic acid uptake (periplasm), no gene assigned.
- NMN [periplasm] → NMN [cytosol]. NMN permease (periplasm), encoded by pnuC [b0751].
- H2O [cytosol] + NMN [periplasm] → H+ [cytosol] + Nicotinamide [cytosol] + alpha-D-Ribose 5-phosphate [cytosol]. NMN transport via NMN glycohydrolase (periplasm) (EC 3.2.2.14), no gene assigned.
- 2 H+ [periplasm] + Orotate [periplasm] → 2 H+ [cytosol] + Orotate [cytosol]. Orotate transport via proton symport (2 H) (periplasm), encoded by dctA [b3528]. PMID 11803016.
- ATP [cytosol] + H2O [cytosol] + 1,2-didodecanoyl-sn-glycerol 3-phosphate [cytosol] → ADP [cytosol] + H+ [cytosol] + 1,2-didodecanoyl-sn-glycerol 3-phosphate [periplasm] + Phosphate [cytosol]. phosphatidate transport via ABC system (n-C12:0, periplasm), encoded by msbA [b0914]. PMID 15304478.
- ATP [cytosol] + H2O [cytosol] + 1,2-ditetradecanoyl-sn-glycerol 3-phosphate [cytosol] → ADP [cytosol] + H+ [cytosol] + 1,2-ditetradecanoyl-sn-glycerol 3-phosphate [periplasm] + Phosphate [cytosol]. phosphatidate transport via ABC system (n-C14:0, periplasm), encoded by msbA [b0914]. PMID 15304478.
- ATP [cytosol] + H2O [cytosol] + 1,2-ditetradec-7-enoyl-sn-glycerol 3-phosphate [cytosol] → ADP [cytosol] + H+ [cytosol] + 1,2-ditetradec-7-enoyl-sn-glycerol 3-phosphate [periplasm] + Phosphate [cytosol]. phosphatidate transport via ABC system (n-C14:1, periplasm), encoded by msbA [b0914]. PMID 15304478.
- ATP [cytosol] + H2O [cytosol] + 1,2-dihexadecanoyl-sn-glycerol 3-phosphate [cytosol] → ADP [cytosol] + H+ [cytosol] + 1,2-dihexadecanoyl-sn-glycerol 3-phosphate [periplasm] + Phosphate [cytosol]. phosphatidate transport via ABC system (n-C16:0, periplasm), encoded by msbA [b0914]. PMID 15304478.
- ATP [cytosol] + H2O [cytosol] + 1,2-dihexadec-9-enoyl-sn-glycerol 3-phosphate [cytosol] → ADP [cytosol] + H+ [cytosol] + 1,2-dihexadec-9-enoyl-sn-glycerol 3-phosphate [periplasm] + Phosphate [cytosol]. phosphatidate transport via ABC system (n-C16:1, periplasm), encoded by msbA [b0914]. PMID 15304478.
- ATP [cytosol] + H2O [cytosol] + 1,2-dioctadecanoyl-sn-glycerol 3-phosphate [cytosol] → ADP [cytosol] + H+ [cytosol] + 1,2-dioctadecanoyl-sn-glycerol 3-phosphate [periplasm] + Phosphate [cytosol]. phosphatidate transport via ABC system (n-C18:0, periplasm), encoded by msbA [b0914]. PMID 15304478.
- ATP [cytosol] + H2O [cytosol] + 1,2-dioctadec-11-enoyl-sn-glycerol 3-phosphate [cytosol] → ADP [cytosol] + H+ [cytosol] + 1,2-dioctadec-11-enoyl-sn-glycerol 3-phosphate [periplasm] + Phosphate [cytosol]. phosphatidate transport via ABC system (n-C18:1, periplasm), encoded by msbA [b0914]. PMID 15304478.
- H+ [periplasm] + Phenylacetaldehyde [periplasm] ⇌ H+ [cytosol] + Phenylacetaldehyde [cytosol]. phenylacetaldehyde reversible transport via proton symport (periplasm), no gene assigned. PMID 11729263.
- ATP [cytosol] + H2O [cytosol] + phosphatidylethanolamine (didodecanoyl, n-C12:0) [cytosol] → ADP [cytosol] + H+ [cytosol] + phosphatidylethanolamine (didodecanoyl, n-C12:0) [periplasm] + Phosphate [cytosol]. phosphatidylethanolamine transport via ABC system (n-C12:0, periplasm), encoded by msbA [b0914]. PMID 15304478.
- ATP [cytosol] + H2O [cytosol] + phosphatidylethanolamine (ditetradecanoyl, n-C14:0) [cytosol] → ADP [cytosol] + H+ [cytosol] + phosphatidylethanolamine (ditetradecanoyl, n-C14:0) [periplasm] + Phosphate [cytosol]. phosphatidylethanolamine transport via ABC system (n-C14:0, periplasm), encoded by msbA [b0914]. PMID 15304478.
- ATP [cytosol] + H2O [cytosol] + phosphatidylethanolamine (ditetradec-7-enoyl, n-C14:1) [cytosol] → ADP [cytosol] + H+ [cytosol] + phosphatidylethanolamine (ditetradec-7-enoyl, n-C14:1) [periplasm] + Phosphate [cytosol]. phosphatidylethanolamine transport via ABC system (n-C14:1, periplasm), encoded by msbA [b0914]. PMID 15304478.
- ATP [cytosol] + H2O [cytosol] + phosphatidylethanolamine (dihexadecanoyl, n-C16:0) [cytosol] → ADP [cytosol] + H+ [cytosol] + phosphatidylethanolamine (dihexadecanoyl, n-C16:0) [periplasm] + Phosphate [cytosol]. phosphatidylethanolamine transport via ABC system (n-C16:0, periplasm), encoded by msbA [b0914]. PMID 15304478.
- ATP [cytosol] + H2O [cytosol] + phosphatidylethanolamine (dihexadec-9enoyl, n-C16:1) [cytosol] → ADP [cytosol] + H+ [cytosol] + phosphatidylethanolamine (dihexadec-9enoyl, n-C16:1) [periplasm] + Phosphate [cytosol]. phosphatidylethanolamine transport via ABC system (n-C16:1, periplasm), encoded by msbA [b0914]. PMID 15304478.
- ATP [cytosol] + H2O [cytosol] + phosphatidylethanolamine (dioctadecanoyl, n-C18:0) [cytosol] → ADP [cytosol] + H+ [cytosol] + phosphatidylethanolamine (dioctadecanoyl, n-C18:0) [periplasm] + Phosphate [cytosol]. phosphatidylethanolamine transport via ABC system (n-C18:0, periplasm), encoded by msbA [b0914]. PMID 15304478.
- ATP [cytosol] + H2O [cytosol] + phosphatidylethanolamine (dioctadec-11-enoyl, n-C18:1) [cytosol] → ADP [cytosol] + H+ [cytosol] + phosphatidylethanolamine (dioctadec-11-enoyl, n-C18:1) [periplasm] + Phosphate [cytosol]. phosphatidylethanolamine transport via ABC system (n-C18:1, periplasm), encoded by msbA [b0914]. PMID 15304478.
- ATP [cytosol] + H2O [cytosol] + Phosphatidylglycerol (didodecanoyl, n-C12:0) [cytosol] → ADP [cytosol] + H+ [cytosol] + Phosphatidylglycerol (didodecanoyl, n-C12:0) [periplasm] + Phosphate [cytosol]. phosphatidylglycerol transport via ABC system (n-C12:0, periplasm), encoded by msbA [b0914]. PMID 15304478.
- ATP [cytosol] + H2O [cytosol] + Phosphatidylglycerol (ditetradecanoyl, n-C14:0) [cytosol] → ADP [cytosol] + H+ [cytosol] + Phosphatidylglycerol (ditetradecanoyl, n-C14:0) [periplasm] + Phosphate [cytosol]. phosphatidylglycerol transport via ABC system (n-C14:0, periplasm), encoded by msbA [b0914]. PMID 15304478.
- ATP [cytosol] + H2O [cytosol] + Phosphatidylglycerol (ditetradec-7-enoyl, n-C14:1) [cytosol] → ADP [cytosol] + H+ [cytosol] + Phosphatidylglycerol (ditetradec-7-enoyl, n-C14:1) [periplasm] + Phosphate [cytosol]. phosphatidylglycerol transport via ABC system (n-C14:1, periplasm), encoded by msbA [b0914]. PMID 15304478.
- ATP [cytosol] + H2O [cytosol] + Phosphatidylglycerol (dihexadecanoyl, n-C16:0) [cytosol] → ADP [cytosol] + H+ [cytosol] + Phosphatidylglycerol (dihexadecanoyl, n-C16:0) [periplasm] + Phosphate [cytosol]. phosphatidylglycerol transport via ABC system (n-C16:0, periplasm), encoded by msbA [b0914]. PMID 15304478.
- ATP [cytosol] + H2O [cytosol] + Phosphatidylglycerol (dihexadec-9-enoyl, n-C16:1) [cytosol] → ADP [cytosol] + H+ [cytosol] + Phosphatidylglycerol (dihexadec-9-enoyl, n-C16:1) [periplasm] + Phosphate [cytosol]. phosphatidylglycerol transport via ABC system (n-C16:1, periplasm), encoded by msbA [b0914]. PMID 15304478.
- ATP [cytosol] + H2O [cytosol] + Phosphatidylglycerol (dioctadecanoyl, n-C18:0) [cytosol] → ADP [cytosol] + H+ [cytosol] + Phosphatidylglycerol (dioctadecanoyl, n-C18:0) [periplasm] + Phosphate [cytosol]. phosphatidylglycerol transport via ABC system (n-C18:0, periplasm), encoded by msbA [b0914]. PMID 15304478.
- ATP [cytosol] + H2O [cytosol] + Phosphatidylglycerol (dioctadec-11-enoyl, n-C18:1) [cytosol] → ADP [cytosol] + H+ [cytosol] + Phosphatidylglycerol (dioctadec-11-enoyl, n-C18:1) [periplasm] + Phosphate [cytosol]. phosphatidylglycerol transport via ABC system (n-C18:1, periplasm), encoded by msbA [b0914]. PMID 15304478.
- ATP [cytosol] + H2O [cytosol] + Phosphatidylglycerophosphate (didodecanoyl, n-C12:0) [cytosol] → ADP [cytosol] + H+ [cytosol] + Phosphatidylglycerophosphate (didodecanoyl, n-C12:0) [periplasm] + Phosphate [cytosol]. phosphatidylglycerophosphate transport via ABC system (n-C12:0, periplasm), encoded by msbA [b0914]. PMID 15304478.
- ATP [cytosol] + H2O [cytosol] + Phosphatidylglycerophosphate (ditetradecanoyl, n-C14:0) [cytosol] → ADP [cytosol] + H+ [cytosol] + Phosphatidylglycerophosphate (ditetradecanoyl, n-C14:0) [periplasm] + Phosphate [cytosol]. phosphatidylglycerophosphate transport via ABC system (n-C14:0, periplasm), encoded by msbA [b0914]. PMID 15304478.
- ATP [cytosol] + H2O [cytosol] + Phosphatidylglycerophosphate (ditetradec-7-enoyl, n-C14:1) [cytosol] → ADP [cytosol] + H+ [cytosol] + Phosphatidylglycerophosphate (ditetradec-7-enoyl, n-C14:1) [periplasm] + Phosphate [cytosol]. phosphatidylglycerophosphate transport via ABC system (n-C14:1, periplasm), encoded by msbA [b0914]. PMID 15661733, 15304478.
- ATP [cytosol] + H2O [cytosol] + Phosphatidylglycerophosphate (dihexadecanoyl, n-C16:0) [cytosol] → ADP [cytosol] + H+ [cytosol] + Phosphatidylglycerophosphate (dihexadecanoyl, n-C16:0) [periplasm] + Phosphate [cytosol]. phosphatidylglycerophosphate transport via ABC system (n-C16:0, periplasm), encoded by msbA [b0914]. PMID 15304478.
- ATP [cytosol] + H2O [cytosol] + Phosphatidylglycerophosphate (dihexadec-9-enoyl, n-C16:1) [cytosol] → ADP [cytosol] + H+ [cytosol] + Phosphatidylglycerophosphate (dihexadec-9-enoyl, n-C16:1) [periplasm] + Phosphate [cytosol]. phosphatidylglycerophosphate transport via ABC system (n-C16:1, periplasm), encoded by msbA [b0914]. PMID 15304478.
- ATP [cytosol] + H2O [cytosol] + Phosphatidylglycerophosphate (dioctadecanoyl, n-C18:0) [cytosol] → ADP [cytosol] + H+ [cytosol] + Phosphatidylglycerophosphate (dioctadecanoyl, n-C18:0) [periplasm] + Phosphate [cytosol]. phosphatidylglycerophosphate transport via ABC system (n-C18:0, periplasm), encoded by msbA [b0914]. PMID 15304478.
- ATP [cytosol] + H2O [cytosol] + Phosphatidylglycerophosphate (dioctadec-11-enoyl, n-C18:1) [cytosol] → ADP [cytosol] + H+ [cytosol] + Phosphatidylglycerophosphate (dioctadec-11-enoyl, n-C18:1) [periplasm] + Phosphate [cytosol]. phosphatidylglycerophosphate transport via ABC system (n-C18:1, periplasm), encoded by msbA [b0914]. PMID 15304478.
- ATP [cytosol] + H2O [cytosol] + Protoheme [cytosol] → ADP [cytosol] + H+ [cytosol] + Protoheme [periplasm] + Phosphate [cytosol]. protoheme transport via ABC system (periplasm) (EC 3.6.3.41), encoded by (ccmA [b2201]) and (ccmC [b2199]) and (ccmB [b2200]).
- H+ [periplasm] + L-Phenylalanine [periplasm] ⇌ H+ [cytosol] + L-Phenylalanine [cytosol]. L-phenylalanine reversible transport via proton symport (periplasm), encoded by (pheP [b0576]) or (aroP [b0112]).
- Sodium [periplasm] + (R)-Pantothenate [periplasm] → Sodium [cytosol] + (R)-Pantothenate [cytosol]. Pantothenate sodium symporter (periplasm), encoded by panF [b3258].
- Propanal [cytosol] ⇌ Propanal [periplasm]. propanal transport via channel (periplasm), no gene assigned.
- Sodium [periplasm] + Propionate (n-C3:0) [periplasm] → Sodium [cytosol] + Propionate (n-C3:0) [cytosol]. Na+/Propionate symporter (periplasm), encoded by putP [b1015]. LOCUS:b1015#ABBREVIATION:putP#
- H+ [periplasm] + Phenylpropanoate [periplasm] ⇌ H+ [cytosol] + Phenylpropanoate [cytosol]. 3-phenylpropionate transport via proton symport, reversible (periplasm), encoded by hcaT [b2536].
- ATP [cytosol] + H2O [cytosol] + L-Prolinylglycine [periplasm] → ADP [cytosol] + H+ [cytosol] + Phosphate [cytosol] + L-Prolinylglycine [cytosol]. L-Prolinylglycine (Pro-Gly) transport via ABC system (periplasm), encoded by (dppB [b3543]) and (dppF [b3540]) and (dppD [b3541]) and (dppC [b3542]) and (dppA [b3544]). PMID 1702779.
- ATP [cytosol] + H2O [cytosol] + L-Proline [periplasm] → ADP [cytosol] + H+ [cytosol] + Phosphate [cytosol] + L-Proline [cytosol]. L-proline transport via ABC system (periplasm), encoded by (proX [b2679]) and (proV [b2677]) and (proW [b2678]). LOCUS:b2677#ABBREVIATION:proV#
- H+ [periplasm] + L-Proline [periplasm] ⇌ H+ [cytosol] + L-Proline [cytosol]. L-proline reversible transport via proton symport (periplasm), encoded by proP [b4111].
- Sodium [periplasm] + L-Proline [periplasm] → Sodium [cytosol] + L-Proline [cytosol]. Na+/Proline-L symporter (periplasm), encoded by putP [b1015].
- H+ [periplasm] + psicoselysine [periplasm] → H+ [cytosol] + psicoselysine [cytosol]. psicoselysine transport via proton symport (periplasm), encoded by frlA [b3370].
- ATP [cytosol] + H2O [cytosol] + Putrescine [periplasm] → ADP [cytosol] + H+ [cytosol] + Phosphate [cytosol] + Putrescine [cytosol]. putrescine transport via ABC system (periplasm) (EC 3.6.3.31), encoded by (potD [b1123]) and (potC [b1124]) and (potB [b1125]) and (potA [b1126]) or (ydcV [b1443]) and (ydcU [b1442]) and (ydcS [b1440]) and (ydcT [b1441]) or (potI [b0857]) and (potG [b0855]) and (potH [b0856]) and (potF [b0854]). LOCUS:b0854#ABBREVIATION:potF#
- Ornithine [cytosol] + Putrescine [periplasm] ⇌ Ornithine [periplasm] + Putrescine [cytosol]. putrescine/ornithine antiporter (periplasm), encoded by potE [b0692]. PMID 9045651.
- L-Arginine [periplasm] + Ornithine [cytosol] ⇌ L-Arginine [cytosol] + Ornithine [periplasm]. arginine/ornithine antiporter (periplasm), encoded by ydgI [b1605]. PMID 12867448.
- Agmatine [cytosol] + L-Arginine [periplasm] ⇌ Agmatine [periplasm] + L-Arginine [cytosol]. Arginine/agmatine antiport (periplasm), encoded by adiC [b4115]. PMID 12867448. JLR
2.A.3.2.5
- L-Arginine [cytosol] + H+ [periplasm] → L-Arginine [periplasm] + H+ [cytosol]. L-arginine transport out via proton antiport (cytoplasm to periplasm), encoded by argO [b2923]. LOCUS:b2923#ABBREVIATION:argO#
- L-Arginine [periplasm] + ATP [cytosol] + H2O [cytosol] → ADP [cytosol] + L-Arginine [cytosol] + H+ [cytosol] + Phosphate [cytosol]. L-arginine transport via ABC system (periplasm) (EC 3.6.3.21), encoded by (artJ [b0860]) and (artM [b0861]) and (artI [b0863]) and (artP [b0864]) and (artQ [b0862]) or (argT [b2310]) and (hisM [b2307]) and (hisQ [b2308]) and (hisP [b2306]). LOCUS:b0860#ABBREVIATION:artJ#
- ATP [cytosol] + H2O [cytosol] + Ornithine [periplasm] → ADP [cytosol] + H+ [cytosol] + Ornithine [cytosol] + Phosphate [cytosol]. ornithine transport via ABC system (periplasm) (EC 3.6.3.21), encoded by (argT [b2310]) and (hisQ [b2308]) and (hisM [b2307]) and (hisP [b2306]). LOCUS:b2306#ABBREVIATION:hisP#
- H+ [periplasm] + Putrescine [periplasm] → H+ [cytosol] + Putrescine [cytosol]. putrescine transport in via proton symport, encoded by (puuP [b1296]) or (potE [b0692]). PMID 9045651, 15590624.
- ATP [cytosol] + H2O [cytosol] + D-Ribose [periplasm] → ADP [cytosol] + H+ [cytosol] + Phosphate [cytosol] + D-Ribose [cytosol]. D-ribose transport via ABC system (periplasm) (EC 3.6.3.17), encoded by (yjfF [b4231]) and (ytfR [b4485]) and (ytfQ [b4227]) and (ytfT [b4230]) or (alsA [b4087]) and (alsC [b4086]) and (alsB [b4088]) or (rbsC [b3750]) and (rbsA [b3749]) and (rbsD [b3748]) and (rbsB [b3751]). PMID 9401019. LOCUS:b3748#ABBREVIATION:rbsD#
- H+ [periplasm] + L-Rhamnose [periplasm] → H+ [cytosol] + L-Rhamnose [cytosol]. L-rhamnose transport via proton symport (periplasm), encoded by rhaT [b3907].
- Phosphoenolpyruvate [cytosol] + D-Sorbitol [periplasm] → Pyruvate [cytosol] + D-Sorbitol 6-phosphate [cytosol]. D-sorbitol transport via PEP:Pyr PTS (periplasm), encoded by (ptsH [b2415]) and (srlE [b2703]) and (srlA [b2702]) and (ptsI [b2416]) and (srlB [b2704]). LOCUS:b2415#ABBREVIATION:ptsH#
- H+ [periplasm] + L-Serine [periplasm] ⇌ H+ [cytosol] + L-Serine [cytosol]. L-serine reversible transport via proton symport (periplasm), encoded by (sdaC [b2796]) or (tdcC [b3116]). PMID 12097162.
- Sodium [periplasm] + L-Serine [periplasm] → Sodium [cytosol] + L-Serine [cytosol]. L-serine via sodium symport (periplasm), encoded by sstT [b3089]. PMID 12097162.
- H+ [periplasm] + Shikimate [periplasm] → H+ [cytosol] + Shikimate [cytosol]. shikimate transport in via proton symport (periplasm), encoded by shiA [b1981].
- ATP [cytosol] + H2O [cytosol] + Spermidine [periplasm] → ADP [cytosol] + H+ [cytosol] + Phosphate [cytosol] + Spermidine [cytosol]. spermidine transport via ABC system (periplasm) (EC 3.6.3.31), encoded by (ydcU [b1442]) and (ydcV [b1443]) and (ydcS [b1440]) and (ydcT [b1441]) or (potD [b1123]) and (potC [b1124]) and (potB [b1125]) and (potA [b1126]). LOCUS:b1123#ABBREVIATION:potD#
- Phosphoenolpyruvate [cytosol] + Sucrose [periplasm] → Pyruvate [cytosol] + Sucrose 6-phosphate [cytosol]. sucrose transport via PEP:Pyr  (periplasm), encoded by (ptsH [b2415]) and (murP [b2429]) and (crr [b2417]) and (ptsI [b2416]). PMID 15060041. LOCUS:b2415#ABBREVIATION:ptsH#
- ATP [cytosol] + H2O [cytosol] + sulfoacetate [periplasm] → ADP [cytosol] + H+ [cytosol] + Phosphate [cytosol] + sulfoacetate [cytosol]. sulfoacetate transport via ABC system (periplasm), encoded by (ssuB [b0933]) and (ssuA [b0936]) and (ssuC [b0934]). PMID 10781534, 11750815. LOCUS:b0933#ABBREVIATION:ssuB#
- ATP [cytosol] + H2O [cytosol] + Taurine [periplasm] → ADP [cytosol] + H+ [cytosol] + Phosphate [cytosol] + Taurine [cytosol]. taurine transport via ABC system (periplasm) (EC 3.6.3.36), encoded by (tauC [b0367]) and (tauA [b0365]) and (tauB [b0366]). PMID 10781534. LOCUS:b0365#ABBREVIATION:tauA#
- protein disulfide isomerase II (oxidized) [periplasm] + fused thiol:disulfide interchange protein (reduced) [cytosol] → protein disulfide isomerase II (reduced) [periplasm] + fused thiol:disulfide interchange protein (oxidized) [cytosol]. thiol:disulfide reductase (DsbC), encoded by (dsbC [b2893]) and (dsbD [b4136]). PMID 16040611. see PMID: 16040611
AMF
- fused thiol:disulfide interchange protein (reduced) [cytosol] + periplasmic disulfide isomerase/thiol-disulphide oxidase (oxidized) [periplasm] → fused thiol:disulfide interchange protein (oxidized) [cytosol] + periplasmic disulfide isomerase/thiol-disulphide oxidase (reduced) [periplasm]. thiol:disulfide reductase (DsbG), encoded by (dsbD [b4136]) and (dsbG [b0604]). PMID 16040611. see PMID: 16040611
AMF
- H+ [periplasm] + Thymidine [periplasm] → H+ [cytosol] + Thymidine [cytosol]. thymidine transport in via proton symport (periplasm), encoded by (nupG [b2964]) or (nupC [b2393]). LOCUS:b2393#ABBREVIATION:nupC#
- H+ [periplasm] + Thymidine [periplasm] ⇌ H+ [cytosol] + Thymidine [cytosol]. thymidine transport in via proton symport, reversible (periplasm), encoded by xapB [b2406]. PMID 11466294.
- ATP [cytosol] + H2O [cytosol] + Thiamin [periplasm] → ADP [cytosol] + H+ [cytosol] + Phosphate [cytosol] + Thiamin [cytosol]. thiamine transport via ABC system (periplasm), encoded by (thiQ [b0066]) and (thiP [b0067]) and (thiB [b0068]). PMID 12175925. LOCUS:b0066#ABBREVIATION:thiQ#
- H+ [periplasm] + Thymine [cytosol] → H+ [cytosol] + Thymine [periplasm]. thymine transport out via proton antiport (periplasm), no gene assigned.
- Phosphoenolpyruvate [cytosol] + Trehalose [periplasm] → Pyruvate [cytosol] + alpha,alpha'-Trehalose 6-phosphate [cytosol]. trehalose transport via PEP:Pyr PTS (periplasm) (EC 2.7.1.69), encoded by (ptsH [b2415]) and (crr [b2417]) and (ptsI [b2416]) and (treB [b4240]). LOCUS:b2415#ABBREVIATION:ptsH#
- H+ [periplasm] + L-Tryptophan [periplasm] ⇌ H+ [cytosol] + L-Tryptophan [cytosol]. L-tryptophan reversible transport via proton symport (periplasm), encoded by (aroP [b0112]) or (tnaB [b3709]) or (mtr [b3161]).
- H+ [periplasm] + L-Tyrosine [periplasm] ⇌ H+ [cytosol] + L-Tyrosine [cytosol]. L-tyrosine reversible transport via proton symport (periplasm), encoded by (tyrP [b1907]) or (pheP [b0576]) or (aroP [b0112]). PMID 12374816.
- H+ [periplasm] + Uracil [periplasm] → H+ [cytosol] + Uracil [cytosol]. uracil transport in via proton symport (periplasm), encoded by uraA [b2497]. LOCUS:b2497#ABBREVIATION:uraA#
- H+ [periplasm] + Uracil [periplasm] ⇌ H+ [cytosol] + Uracil [cytosol]. uracil transport in via proton symport, reversible (periplasm), encoded by rutG [b1006].
- Urea [periplasm] ⇌ Urea [cytosol]. Urea transport via facilitate diffusion (periplasm), encoded by glpF [b3927]. PMID 6998951.
- H+ [periplasm] + Uridine [periplasm] → H+ [cytosol] + Uridine [cytosol]. uridine transport in via proton symport (periplasm), encoded by (nupG [b2964]) or (nupC [b2393]). LOCUS:b2393#ABBREVIATION:nupC#
- H+ [periplasm] + Uridine [periplasm] ⇌ H+ [cytosol] + Uridine [cytosol]. uridine transport in via proton symport, reversible (periplasm), encoded by xapB [b2406]. PMID 11466294.
- ATP [cytosol] + H2O [cytosol] + L-Valine [periplasm] → ADP [cytosol] + H+ [cytosol] + Phosphate [cytosol] + L-Valine [cytosol]. L-valine transport via ABC system (periplasm), encoded by (livG [b3455]) and (livF [b3454]) and (livJ [b3460]) and (livH [b3457]) and (livM [b3456]). LOCUS:b3454#ABBREVIATION:livF#
- H+ [periplasm] + L-Valine [periplasm] ⇌ H+ [cytosol] + L-Valine [cytosol]. L-valine reversible transport via proton symport (periplasm), encoded by brnQ [b0401].
- H+ [periplasm] + Xanthine [periplasm] → H+ [cytosol] + Xanthine [cytosol]. xanthine transport in via proton symport (periplasm), encoded by xanP [b3654]. LOCUS:b3654#ABBREVIATION:yicE#
- Xanthine [periplasm] ⇌ Xanthine [cytosol]. xanthine reversible transport (periplasm), no gene assigned.
- H+ [periplasm] + Xanthosine [periplasm] ⇌ H+ [cytosol] + Xanthosine [cytosol]. Xanthosine transport via proton symport (periplasm), encoded by xapB [b2406]. PMID 11466294.
- H+ [periplasm] + L-Xylulose [periplasm] → H+ [cytosol] + L-Xylulose [cytosol]. L-xylulose transport in via proton symport (periplasm), encoded by (yiaM [b3577]) and (yiaN [b3578]) and (yiaO [b3579]). PMID 14668138.
- ATP [cytosol] + H2O [cytosol] + D-Xylose [periplasm] → ADP [cytosol] + H+ [cytosol] + Phosphate [cytosol] + D-Xylose [cytosol]. D-xylose transport via ABC system (periplasm), encoded by (xylH [b3568]) and (xylF [b3566]) and (xylG [b3567]). LOCUS:b3566#ABBREVIATION:xylF#
- H+ [periplasm] + D-Xylose [periplasm] → H+ [cytosol] + D-Xylose [cytosol]. D-xylose transport in via proton symport (periplasm), encoded by xylE [b4031]. LOCUS:b4031#ABBREVIATION:xylE#
- L-Arabinose [periplasm] + ATP [cytosol] + H2O [cytosol] → ADP [cytosol] + L-Arabinose [cytosol] + H+ [cytosol] + Phosphate [cytosol]. L-arabinose transport via ABC system (periplasm) (EC 3.6.3.17), encoded by (araG [b1900]) and (araH [b4460]) and (araF [b1901]). LOCUS:b1900#ABBREVIATION:araG#
- L-Arabinose [periplasm] + H+ [periplasm] ⇌ L-Arabinose [cytosol] + H+ [cytosol]. L-arabinose transport via proton symport (periplasm), encoded by araE [b2841].
- L-Arabinose [cytosol] + H+ [periplasm] → L-Arabinose [periplasm] + H+ [cytosol]. L-arabinose transport via proton antiport (periplasm), encoded by ydeA [b1528].
- 1,5-Diaminopentane [cytosol] + H+ [periplasm] + L-Lysine [periplasm] → 1,5-Diaminopentane [periplasm] + H+ [cytosol] + L-Lysine [cytosol]. Lysine/Cadaverine antiporter (periplasm), encoded by cadB [b4132]. JLR- Depletion of proton gradient is not for sure
- H+ [periplasm] + L-Lysine [cytosol] → H+ [cytosol] + L-Lysine [periplasm]. L-lysine transport out via proton antiport (cytoplasm to periplasm), encoded by argO [b2923]. LOCUS:b2923#ABBREVIATION:argO#
- ATP [cytosol] + H2O [cytosol] + L-Lysine [periplasm] → ADP [cytosol] + H+ [cytosol] + L-Lysine [cytosol] + Phosphate [cytosol]. L-lysine transport via ABC system (periplasm) (EC 3.6.3.21), encoded by (argT [b2310]) and (hisM [b2307]) and (hisQ [b2308]) and (hisP [b2306]). LOCUS:b2306#ABBREVIATION:hisP#
- H+ [periplasm] + L-Lysine [periplasm] → H+ [cytosol] + L-Lysine [cytosol]. L-lysine transport in via proton symport (periplasm), encoded by lysP [b2156].
- ATP [cytosol] + D-Carnitine [periplasm] + H2O [cytosol] → ADP [cytosol] + D-Carnitine [cytosol] + H+ [cytosol] + Phosphate [cytosol]. D-carnitine transport via ABC system (periplasm), encoded by (proV [b2677]) and (proX [b2679]) and (proW [b2678]). PMID 12163501.
- D-Carnitine [periplasm] + H+ [periplasm] ⇌ D-Carnitine [cytosol] + H+ [cytosol]. D-carnitine outward transport (H+ antiport), encoded by proP [b4111]. PMID 12163501.
- D-Carnitine [cytosol] + L-Carnitine [periplasm] → D-Carnitine [periplasm] + L-Carnitine [cytosol]. L-carnitine/D-carnitine antiporter (periplasm), encoded by caiT [b0040]. PMID 12163501.
- ATP [cytosol] + L-Cysteine [cytosol] + H2O [cytosol] → ADP [cytosol] + L-Cysteine [periplasm] + H+ [cytosol] + Phosphate [cytosol]. L-cysteine export via ABC system (cytoplasm to periplasm) (EC 3.6.3.21), encoded by (cydD [b0887]) and (cydC [b0886]). PMID 12393891. LOCUS:b0886#ABBREVIATION:cydC#
- ATP [cytosol] + L-Cysteine [periplasm] + H2O [cytosol] → ADP [cytosol] + L-Cysteine [cytosol] + H+ [cytosol] + Phosphate [cytosol]. L-cysteine uptake via ABC system (periplasm) (EC 3.6.3.21), no gene assigned.
- L-Cysteine [cytosol] → L-Cysteine [periplasm]. L-cysteine export via facilitated transport, encoded by (eamB [b2578]) or (eamA [b1533]). PMID 12562784. AMF
PMID: 12562784
- Formate [periplasm] + H+ [periplasm] → Formate [cytosol] + H+ [cytosol]. formate transport via proton symport (uptake only, periplasm), encoded by (focA [b0904]) or (focB [b2492]). PMID 15848284.
- Formate [cytosol] → Formate [periplasm]. formate transport via diffusion (cytoplasm to periplasm), encoded by (focA [b0904]) or (focB [b2492]). PMID 15848284.
- ATP [cytosol] + Reduced glutathione [cytosol] + H2O [cytosol] → ADP [cytosol] + Reduced glutathione [periplasm] + H+ [cytosol] + Phosphate [cytosol]. glutathione export via ABC system (cytoplasm to periplasm), encoded by (cydD [b0887]) and (cydC [b0886]).
- ATP [cytosol] + Reduced glutathione [periplasm] + H2O [cytosol] → ADP [cytosol] + Reduced glutathione [cytosol] + H+ [cytosol] + Phosphate [cytosol]. Reduced glutathione via ABC system (periplasm), encoded by (gsiA [b0829]) and (gsiD [b0832]) and (gsiC [b0831]) and (gsiB [b0830]).
- H+ [cytosol] + Indole [cytosol] → H+ [periplasm] + Indole [periplasm]. Indole transport via proton symport, irreversible (periplasm), encoded by acrE [b3265] and acrF [b3266]. PMID 10518736.
- H+ [periplasm] + Indole [periplasm] ⇌ H+ [cytosol] + Indole [cytosol]. Indole transport via proton symport, reversible (periplasm), encoded by mtr [b3161]. PMID 11752253, 1917834.
- H+ [periplasm] + Lactose [cytosol] → H+ [cytosol] + Lactose [periplasm]. Lactose transport via proton aniport (periplasm), encoded by (setB [b2170]) or (ydeA [b1528]) or (setA [b0070]).
- H+ [periplasm] + Lactose [periplasm] ⇌ H+ [cytosol] + Lactose [cytosol]. Lactose transport via proton symport (periplasm), encoded by lacY [b0343].
- H+ [periplasm] + Melibiose [periplasm] → H+ [cytosol] + Melibiose [cytosol]. melibiose transport in via symport (periplasm), encoded by melB [b4120]. PMID 11695924.
- H+ [periplasm] + Melibiose [cytosol] → H+ [cytosol] + Melibiose [periplasm]. melibiose transport in via antiport (periplasm), encoded by ydeA [b1528].
- ATP [cytosol] + H2O [cytosol] + L-Threonine [periplasm] → ADP [cytosol] + H+ [cytosol] + Phosphate [cytosol] + L-Threonine [cytosol]. L-threonine transport via ABC system (periplasm), encoded by (livG [b3455]) and (livF [b3454]) and (livH [b3457]) and (livJ [b3460]) and (livM [b3456]). PMID 4583203. LOCUS:b3454#ABBREVIATION:livF#
- H+ [periplasm] + L-Threonine [cytosol] → H+ [cytosol] + L-Threonine [periplasm]. L-threonine efflux transport via proton antiport (periplasm), encoded by (rhtA [b0813]) or (rhtC [b3823]).
- H+ [periplasm] + L-Threonine [periplasm] ⇌ H+ [cytosol] + L-Threonine [cytosol]. L-threonine reversible transport via proton symport (periplasm), encoded by tdcC [b3116]. PMID 12097162.
- Sodium [periplasm] + L-Threonine [periplasm] → Sodium [cytosol] + L-Threonine [cytosol]. L-threonine  via sodium symport (periplasm), encoded by sstT [b3089]. PMID 9852024.

Subsystem: Transport, Inner Membrane